GCF_902166105.1 (pascalaldo/bigg_models_data): Metabolite Repair
Organism: an organism or community that the file does not name
6 reactions and 1 gene.
The model file names no subsystems; reactions are grouped by the subsystem or pathway that their identifiers have in BiGG, VMH, KEGG or MetaCyc, so a group may be only a fragment of its pathway.

1. NADH hydratase (NADHHR)
   H2O + NADH => (R)-NADHX  (cytosol)
   Genes: none (spontaneous)

2. NADHX epimerase (NADHXE)
   Adenosine 5'-(3-{5-[(2S)-5-carbamoyl-2-hydroxy-3,4-dihydropyridin-1-yl]-5-deoxy-?-D-ribofuranosyl} dihydrogen diphosphate) <=> (R)-NADHX  (cytosol)
   Genes: CLOINNGCF_902166105_15900

3. NADHX dehydratase (NADHXD)
   ADP + Adenosine 5'-(3-{5-[(2S)-5-carbamoyl-2-hydroxy-3,4-dihydropyridin-1-yl]-5-deoxy-?-D-ribofuranosyl} dihydrogen diphosphate) => AMP + H+ + NADH + Phosphate  (cytosol)
   Genes: CLOINNGCF_902166105_15900

4. NADPH hydratase (NADPHHR)
   H2O + NADPH => (R)-NADPHX  (cytosol)
   Genes: none (spontaneous)

5. NADPHX epimerase (NADPHXE)
   (R)-NADPHX <=> (S)-NADPHX  (cytosol)
   Genes: CLOINNGCF_902166105_15900

6. NADPHX dehydratase (NADPHXD)
   ADP + (S)-NADPHX => AMP + H+ + NADPH + Phosphate  (cytosol)
   Genes: CLOINNGCF_902166105_15900